Cardiolipin Biosynthesis CL(22:5(4Z,7Z,10Z,13Z,16Z)/16:1(9Z)/22:5(4Z,7Z,10Z,13Z,16Z)/18:2(9Z,12Z)) (SMP0029849, PW030726)

Organism: Homo sapiens
Category: Metabolic

Description:
Cardiolipin (CL) is an important component of the inner mitochondrial membrane where it constitutes about 20% of the total lipid composition. It is essential for the optimal function of numerous enzymes that are involved in mitochondrial energy metabolism. (Wikipedia) Cardiolipin biosynthesis occurs mainly in the mitochondria, but there also exists an alternative synthesis route for CDP-diacylglycerol that takes place in the endoplasmic reticulum. This second route may supplement this pathway. All membrane-localized enzymes are coloured dark green in the image. First, dihydroxyacetone phosphate (or glycerone phosphate) from glycolysis is used by the cytosolic enzyme glycerol-3-phosphate dehydrogenase [NAD(+)] to synthesize sn-glycerol 3-phosphate. Second, the mitochondrial outer membrane enzyme glycerol-3-phosphate acyltransferase esterifies an acyl-group to the sn-1 position of sn-glycerol 3-phosphate to form 1-acyl-sn-glycerol 3-phosphate (lysophosphatidic acid or LPA). Third, the enzyme 1-acyl-sn-glycerol-3-phosphate acyltransferase converts LPA into phosphatidic acid (PA or 1,2-diacyl-sn-glycerol 3-phosphate) by esterifying an acyl-group to the sn-2 position of the glycerol backbone. PA is then transferred to the inner mitochondrial membrane to continue cardiolipin synthesis. Fourth, magnesium-dependent phosphatidate cytidylyltransferase catalyzes the conversion of PA into CDP-diacylglycerol. Fifth, CDP-diacylglycerol--glycerol-3-phosphate 3-phosphatidyltransferase synthesizes phosphatidylglycerophosphate (PGP). Sixth, phosphatidylglycerophosphatase and protein-tyrosine phosphatase dephosphorylates PGP to form phosphatidylglycerol (PG). Last, cardiolipin synthase catalyzes the synthesis of cardiolipin by transferring a phosphatidyl group from a second CDP-diacylglycerol to PG. It requires a divalent metal cation cofactor.

Reactions:
1. NADH + Dihydroxyacetone phosphate + Hydrogen Ion => NAD + Glycerol 3-phosphate; enzyme: Glycerol-3-phosphate dehydrogenase [NAD(+)], cytoplasmic (GPD1)
2. Osbondoyl-CoA + Glycerol 3-phosphate => Coenzyme A + LPA(22:5(4Z,7Z,10Z,13Z,16Z)/0:0); enzyme: Glycerol-3-phosphate acyltransferase 1, mitochondrial (GPAM)
3. LPA(22:5(4Z,7Z,10Z,13Z,16Z)/0:0) + Palmitoleyl-CoA => Coenzyme A + PA(22:5(4Z,7Z,10Z,13Z,16Z)/16:1(9Z)); enzyme: 1-acyl-sn-glycerol-3-phosphate acyltransferase epsilon (AGPAT5)
4. Cytidine triphosphate + PA(22:5(4Z,7Z,10Z,13Z,16Z)/16:1(9Z)) => CDP-DG(22:5(4Z,7Z,10Z,13Z,16Z)/16:1(9Z)) + Pyrophosphate; enzyme: Phosphatidate cytidylyltransferase 2 (CDS2); EC 2.7.7.41
5. CDP-DG(22:5(4Z,7Z,10Z,13Z,16Z)/16:1(9Z)) + Glycerol 3-phosphate => Cytidine monophosphate + PGP(22:5(4Z,7Z,10Z,13Z,16Z)/16:1(9Z)); enzyme: CDP-diacylglycerol--glycerol-3-phosphate 3-phosphatidyltransferase, mitochondrial (PGS1); EC 2.7.8.5
6. Water + PGP(22:5(4Z,7Z,10Z,13Z,16Z)/16:1(9Z)) => PG(22:5(4Z,7Z,10Z,13Z,16Z)/16:1(9Z)) + Phosphate; enzyme: Phosphatidylglycerophosphatase and protein-tyrosine phosphatase 1 (PTPMT1)
7. CDP-DG(22:5(4Z,7Z,10Z,13Z,16Z)/18:2(9Z,12Z)) + PG(22:5(4Z,7Z,10Z,13Z,16Z)/16:1(9Z)) => Cytidine monophosphate + CL(22:5(4Z,7Z,10Z,13Z,16Z)/16:1(9Z)/22:5(4Z,7Z,10Z,13Z,16Z)/18:2(9Z,12Z)); enzyme: Cardiolipin synthase (CRLS1)

Linked pathways:
Glycolysis via Dihydroxyacetone phosphate

Proteins:
Phosphatidate cytidylyltransferase 2 (CDS2, O95674); Cardiolipin synthase (CRLS1, Q9UJA2); CDP-diacylglycerol--glycerol-3-phosphate 3-phosphatidyltransferase, mitochondrial (PGS1, Q32NB8); Glycerol-3-phosphate acyltransferase 1, mitochondrial (GPAM, Q9HCL2); Glycerol-3-phosphate dehydrogenase [NAD(+)], cytoplasmic (GPD1, P21695); Phosphatidylglycerophosphatase and protein-tyrosine phosphatase 1 (PTPMT1, Q8WUK0); 1-acyl-sn-glycerol-3-phosphate acyltransferase epsilon (AGPAT5, Q9NUQ2)

Metabolites:
CDP-DG(22:5(4Z,7Z,10Z,13Z,16Z)/16:1(9Z)); CDP-DG(22:5(4Z,7Z,10Z,13Z,16Z)/18:2(9Z,12Z)); CL(22:5(4Z,7Z,10Z,13Z,16Z)/16:1(9Z)/22:5(4Z,7Z,10Z,13Z,16Z)/18:2(9Z,12Z)); Coenzyme A; Cytidine monophosphate; Cytidine triphosphate; Dihydroxyacetone phosphate; Glycerol 3-phosphate; Hydrogen Ion; LPA(22:5(4Z,7Z,10Z,13Z,16Z)/0:0); NAD; NADH; Osbondoyl-CoA; PA(22:5(4Z,7Z,10Z,13Z,16Z)/16:1(9Z)); PG(22:5(4Z,7Z,10Z,13Z,16Z)/16:1(9Z)); PGP(22:5(4Z,7Z,10Z,13Z,16Z)/16:1(9Z)); Palmitoleyl-CoA; Phosphate; Pyrophosphate; Water

References:
PMID 16678169, PMID 21173190, PMID 22409430, PMID 18238778, PMID 16460752, PMID 24549054, PMID 7772607, PMID 14702039, PMID 17974005